Benzoate degradation in Streptococcus thermophilus
Subsystem of 1308.1128 (emmamglass/ProbioticsAndWomensHealth), a genome-scale metabolic model of Streptococcus thermophilus. It holds 4 reactions and 4 genes.
The model file names no subsystems; reactions are grouped by the subsystem or pathway that their identifiers have in BiGG, VMH, KEGG or MetaCyc, so a group may be only a fragment of its pathway.
Gene identifiers with a prefix, such as stc:str1365, appear to be sequence matches in KEGG and can belong to other species.

1. Catechol:oxygen 2,3-oxidoreductase(decyclizing), EC 1.13.11.2
   Catechol + O2 => 2-Hydroxymuconic semialdehyde + H+  (cytosol)
   Genes: stc:str1365 or ste:STER_1320 or egv:EGCR1_08680

2. 2-Hydroxymuconate-Semialdehyde Formylhydrolase, EC 3.7.1.9
   H2O + 2-Hydroxymuconic semialdehyde => Formate + H+ + Oxopent-4-enoate  (cytosol)

3. 2,3-dihydroxybenzenesulfonate 2,3-dioxygenase, EC 1.13.11.2
   3-Sulfocatechol + H2O + O2 => 2 H+ + Sulfite + 2-Hydroxymuconate  (cytosol)
   Genes: stc:str1365 or ste:STER_1320 or egv:EGCR1_08680

4. 4-oxalocrotonate tautomerase, EC 5.3.2.-, 5.3.2.6
   2-Hydroxymuconate <=> 4-Oxalocrotonate  (cytosol)
   Genes: stc:str1128

Genes: stc:str1128, stc:str1365, ste:STER_1320, egv:EGCR1_08680